Biosynthesis of cofactors - Frateuria aurantia (part 1 of 2)
KEGG pathway fau01240
Organism: Frateuria aurantia (Prokaryotes > Bacteria > other Gammaproteobacteria > Frateuria)
Genes are placed on KEGG's reference pathway by orthology. The organism may not use every step.
Class: Pathway map

## Heme biosynthesis, plants and bacteria, glutamate => heme (module M00121, complete in this genome)
1. L-Glutamate => L-Glutamyl-tRNA(Glu). tRNA(Glu) + L-Glutamate + ATP <=> L-Glutamyl-tRNA(Glu) + Diphosphate + AMP (R05578, EC 6.1.1.17). Catalysed by glutamyl-tRNA synthetase: Fraau_0924.
2. L-Glutamyl-tRNA(Glu) => (S)-4-Amino-5-oxopentanoate. L-Glutamyl-tRNA(Glu) + NADPH + H+ <=> (S)-4-Amino-5-oxopentanoate + tRNA(Glu) + NADP+ (R04109, EC 1.2.1.70). Catalysed by glutamyl-tRNA reductase: Fraau_0596.
3. (S)-4-Amino-5-oxopentanoate => 5-Aminolevulinate. 5-Aminolevulinate <=> (S)-4-Amino-5-oxopentanoate (R02272, EC 5.4.3.8). Catalysed by glutamate-1-semialdehyde 2,1-aminomutase: Fraau_0512.
4. 5-Aminolevulinate => Porphobilinogen. 2 5-Aminolevulinate <=> Porphobilinogen + 2 H2O (R00036, EC 4.2.1.24). Catalysed by porphobilinogen synthase: Fraau_3156.
5. Porphobilinogen => Hydroxymethylbilane. 4 Porphobilinogen + H2O <=> Hydroxymethylbilane + 4 Ammonia (R00084, EC 2.5.1.61). Catalysed by hydroxymethylbilane synthase: Fraau_3251.
6. Hydroxymethylbilane => Uroporphyrinogen III. Hydroxymethylbilane <=> Uroporphyrinogen III + H2O (R03165, EC 4.2.1.75). Catalysed by uroporphyrinogen-III synthase: Fraau_2956.
7. Uroporphyrinogen III => Coproporphyrinogen III. Uroporphyrinogen III <=> Coproporphyrinogen III + 4 CO2 (R03197, EC 4.1.1.37). Catalysed by uroporphyrinogen decarboxylase: Fraau_2916.
8. Coproporphyrinogen III => Protoporphyrinogen IX. Coproporphyrinogen III + Oxygen <=> Protoporphyrinogen IX + 2 CO2 + 2 H2O (R03220, EC 1.3.3.3). Catalysed by coproporphyrinogen III oxidase: Fraau_0084.
9. Protoporphyrinogen IX => Protoporphyrin. Protoporphyrinogen IX + 3 Acceptor <=> Protoporphyrin + 3 Reduced acceptor (R12605, EC 1.3.99.-). Catalysed by protoporphyrinogen IX oxidase: Fraau_2454.
10. Protoporphyrin => Heme. Protoporphyrin + Fe2+ <=> Heme + 2 H+ (R00310, EC 4.98.1.1). Catalysed by protoporphyrin/coproporphyrin ferrochelatase: Fraau_3009.

## Cobalamin biosynthesis, cobyrinate a,c-diamide => cobalamin (module M00122, complete in this genome)
1. Cob(II)yrinate a,c diamide => Adenosyl cobyrinate a,c diamide. 2 ATP + 2 Cob(II)yrinate a,c diamide + [Reduced NADPH---hemoprotein reductase] <=> 2 Triphosphate + 2 Adenosyl cobyrinate a,c diamide + [Oxidized NADPH---hemoprotein reductase] (R12184, EC 2.5.1.17). Catalysed by cob(I)alamin adenosyltransferase: Fraau_0387; cob(I)alamin adenosyltransferase: Fraau_1299.
2. Adenosyl cobyrinate a,c diamide => Adenosyl cobyrinate hexaamide. Adenosyl cobyrinate a,c diamide + 4 L-Glutamine + 4 ATP + 4 H2O <=> Adenosyl cobyrinate hexaamide + 4 L-Glutamate + 4 Orthophosphate + 4 ADP (R05225, EC 6.3.5.10). Catalysed by adenosylcobyric acid synthase: Fraau_1292.
3. Adenosyl cobyrinate hexaamide => Adenosyl cobinamide. ATP + Adenosyl cobyrinate hexaamide + (R)-1-Aminopropan-2-ol <=> ADP + Orthophosphate + Adenosyl cobinamide (R07302, EC 6.3.1.10). Catalysed by cobalamin biosynthesis protein CobC: Fraau_1291; adenosylcobinamide-phosphate synthase: Fraau_1290.
4. Adenosyl cobinamide => Adenosyl cobinamide phosphate. Adenosyl cobinamide + ATP <=> Adenosyl cobinamide phosphate + ADP (R05221, EC 2.7.1.156). Catalysed by adenosylcobinamide kinase / adenosylcobinamide-phosphate guanylyltransferase: Fraau_1293. Alternatively: Adenosyl cobinamide + GTP <=> Adenosyl cobinamide phosphate + GDP (R06558, EC 2.7.1.156). Catalysed by adenosylcobinamide kinase / adenosylcobinamide-phosphate guanylyltransferase: Fraau_1293.
- Alternative to steps 3-4: Adenosyl cobyrinate hexaamide => Adenosyl cobinamide phosphate. Adenosyl cobyrinate hexaamide + D-1-Aminopropan-2-ol O-phosphate + ATP <=> Adenosyl cobinamide phosphate + ADP + Orthophosphate (R06529, EC 6.3.1.10). Catalysed by cobalamin biosynthesis protein CobC: Fraau_1291; adenosylcobinamide-phosphate synthase: Fraau_1290.
5. Adenosyl cobinamide phosphate => Adenosine-GDP-cobinamide. Adenosyl cobinamide phosphate + GTP <=> Adenosine-GDP-cobinamide + Diphosphate (R05222, EC 2.7.7.62). Catalysed by adenosylcobinamide kinase / adenosylcobinamide-phosphate guanylyltransferase: Fraau_1293.
6. New starting compound: Dimethylbenzimidazole => N1-(5-Phospho-alpha-D-ribosyl)-5,6-dimethylbenzimidazole. Nicotinate D-ribonucleotide + Dimethylbenzimidazole <=> Nicotinate + N1-(5-Phospho-alpha-D-ribosyl)-5,6-dimethylbenzimidazole + H+ (R04148, EC 2.4.2.21). Catalysed by nicotinate-nucleotide--dimethylbenzimidazole phosphoribosyltransferase: Fraau_1294.
7. N1-(5-Phospho-alpha-D-ribosyl)-5,6-dimethylbenzimidazole => alpha-Ribazole. N1-(5-Phospho-alpha-D-ribosyl)-5,6-dimethylbenzimidazole + H2O <=> alpha-Ribazole + Orthophosphate (R04594, EC 3.1.3.73). Catalysed by alpha-ribazole phosphatase: Fraau_1295.
8. Adenosine-GDP-cobinamide + alpha-Ribazole => Cobamide coenzyme. Cobamide coenzyme + GMP <=> Adenosine-GDP-cobinamide + alpha-Ribazole (R05223, EC 2.7.8.26). Catalysed by adenosylcobinamide-GDP ribazoletransferase: Fraau_1296.

## Pimeloyl-ACP biosynthesis, BioC-BioH pathway, malonyl-ACP => pimeloyl-ACP (module M00572, complete in this genome)
1. Malonyl-[acyl-carrier protein] => Malonyl-[acp] methyl ester. S-Adenosyl-L-methionine + Malonyl-[acyl-carrier protein] <=> S-Adenosyl-L-homocysteine + Malonyl-[acp] methyl ester (R09543, EC 2.1.1.197). Catalysed by malonyl-CoA O-methyltransferase: Fraau_0171.
2. Malonyl-[acp] methyl ester => 3-Ketoglutaryl-[acp] methyl ester. Malonyl-[acp] methyl ester + Malonyl-[acyl-carrier protein] <=> 3-Ketoglutaryl-[acp] methyl ester + CO2 + Acyl-carrier protein (R10115, EC 2.3.1.179, 2.3.1.41). Catalysed by 3-oxoacyl-[acyl-carrier-protein] synthase I: Fraau_0083; 3-oxoacyl-[acyl-carrier-protein] synthase II: Fraau_1398.
3. 3-Ketoglutaryl-[acp] methyl ester => 3-Hydroxyglutaryl-[acp] methyl ester. 3-Ketoglutaryl-[acp] methyl ester + NADPH + H+ <=> 3-Hydroxyglutaryl-[acp] methyl ester + NADP+ (R10116, EC 1.1.1.100). Catalysed by 3-oxoacyl-[acyl-carrier protein] reductase: Fraau_0088, Fraau_1396, Fraau_1909, Fraau_2223, Fraau_3172.
4. 3-Hydroxyglutaryl-[acp] methyl ester => Enoylglutaryl-[acp] methyl ester. 3-Hydroxyglutaryl-[acp] methyl ester <=> Enoylglutaryl-[acp] methyl ester + H2O (R10117, EC 4.2.1.59). Catalysed by 3-hydroxyacyl-[acyl-carrier-protein] dehydratase: Fraau_0076, Fraau_0713.
5. Enoylglutaryl-[acp] methyl ester => Glutaryl-[acp] methyl ester. Enoylglutaryl-[acp] methyl ester + NADPH + H+ <=> Glutaryl-[acp] methyl ester + NADP+ (R10118, EC 1.3.1.10). Catalysed by enoyl-[acyl-carrier protein] reductase I: Fraau_2502.
6. Glutaryl-[acp] methyl ester => 3-Ketopimeloyl-[acp] methyl ester. Glutaryl-[acp] methyl ester + Malonyl-[acyl-carrier protein] <=> 3-Ketopimeloyl-[acp] methyl ester + CO2 + Acyl-carrier protein (R10119, EC 2.3.1.179, 2.3.1.41). Catalysed by 3-oxoacyl-[acyl-carrier-protein] synthase I: Fraau_0083; 3-oxoacyl-[acyl-carrier-protein] synthase II: Fraau_1398.
7. 3-Ketopimeloyl-[acp] methyl ester => 3-Hydroxypimeloyl-[acp] methyl ester. 3-Ketopimeloyl-[acp] methyl ester + NADPH + H+ <=> 3-Hydroxypimeloyl-[acp] methyl ester + NADP+ (R10120, EC 1.1.1.100). Catalysed by 3-oxoacyl-[acyl-carrier protein] reductase: Fraau_0088, Fraau_1396, Fraau_1909, Fraau_2223, Fraau_3172.
8. 3-Hydroxypimeloyl-[acp] methyl ester => Enoylpimeloyl-[acp] methyl ester. 3-Hydroxypimeloyl-[acp] methyl ester <=> Enoylpimeloyl-[acp] methyl ester + H2O (R10121, EC 4.2.1.59). Catalysed by 3-hydroxyacyl-[acyl-carrier-protein] dehydratase: Fraau_0076, Fraau_0713.
9. Enoylpimeloyl-[acp] methyl ester => Pimeloyl-[acyl-carrier protein] methyl ester. Enoylpimeloyl-[acp] methyl ester + NADPH + H+ <=> Pimeloyl-[acyl-carrier protein] methyl ester + NADP+ (R10122, EC 1.3.1.10). Catalysed by enoyl-[acyl-carrier protein] reductase I: Fraau_2502.
10. Pimeloyl-[acyl-carrier protein] methyl ester => Pimeloyl-[acyl-carrier protein]. Pimeloyl-[acyl-carrier protein] methyl ester + H2O <=> Pimeloyl-[acyl-carrier protein] + Methanol (R09725, EC 3.1.1.85). Catalysed by pimeloyl-[acyl-carrier protein] methyl ester esterase: Fraau_0172.

## Siroheme biosynthesis, glutamyl-tRNA => siroheme (module M00846, complete in this genome)
1. L-Glutamyl-tRNA(Glu) => (S)-4-Amino-5-oxopentanoate. Reaction R04109 (Fraau_0596), as in step 2 of module M00121.
2. (S)-4-Amino-5-oxopentanoate => 5-Aminolevulinate. Reaction R02272 (Fraau_0512), as in step 3 of module M00121.
3. 5-Aminolevulinate => Porphobilinogen. Reaction R00036 (Fraau_3156), as in step 4 of module M00121.
4. Porphobilinogen => Hydroxymethylbilane. Reaction R00084 (Fraau_3251), as in step 5 of module M00121.
5. Hydroxymethylbilane => Uroporphyrinogen III. Reaction R03165 (Fraau_2956), as in step 6 of module M00121.
6. Uroporphyrinogen III => Precorrin 2. 2 S-Adenosyl-L-methionine + Uroporphyrinogen III <=> 2 S-Adenosyl-L-homocysteine + Precorrin 2 (R03194, EC 2.1.1.107). Catalysed by uroporphyrin-III C-methyltransferase / precorrin-2 dehydrogenase / sirohydrochlorin ferrochelatase: Fraau_2925; uroporphyrin-III C-methyltransferase: Fraau_2955.
7. Precorrin 2 => Sirohydrochlorin. Precorrin 2 + NAD+ <=> Sirohydrochlorin + NADH + H+ (R03947, EC 1.3.1.76). Catalysed by uroporphyrin-III C-methyltransferase / precorrin-2 dehydrogenase / sirohydrochlorin ferrochelatase: Fraau_2925.
8. Sirohydrochlorin => Siroheme. Siroheme + 2 H+ <=> Fe2+ + Sirohydrochlorin (R02864, EC 4.99.1.4). Catalysed by uroporphyrin-III C-methyltransferase / precorrin-2 dehydrogenase / sirohydrochlorin ferrochelatase: Fraau_2925.

## Pyrimidine ribonucleotide biosynthesis, UMP => UDP/UTP,CDP/CTP (module M00052, complete in this genome)
1. UMP <=> UDP. ATP + UMP <=> ADP + UDP (R00158, EC 2.7.4.22). Catalysed by uridylate kinase: Fraau_0721.
2. UDP <=> UTP. ATP + UDP <=> ADP + UTP (R00156, EC 2.7.4.6). Catalysed by nucleoside-diphosphate kinase: Fraau_2018.
3. UTP => CTP. ATP + UTP + Ammonia <=> ADP + Orthophosphate + CTP (R00571, EC 6.3.4.2). Catalysed by CTP synthase: Fraau_1882. Alternatively: ATP + UTP + L-Glutamine + H2O <=> ADP + Orthophosphate + CTP + L-Glutamate (R00573, EC 6.3.4.2). Catalysed by CTP synthase: Fraau_1882.
4. CTP <=> CDP. ATP + CDP <=> ADP + CTP (R00570, EC 2.7.4.6). Catalysed by nucleoside-diphosphate kinase: Fraau_2018.

## Pantothenate biosynthesis, valine/L-aspartate => pantothenate (module M00119, complete in this genome)
1. L-Valine <=> 3-Methyl-2-oxobutanoic acid. L-Valine + 2-Oxoglutarate <=> 3-Methyl-2-oxobutanoic acid + L-Glutamate (R01214, EC 2.6.1.42). Catalysed by branched-chain amino acid aminotransferase: Fraau_1849.
2. 3-Methyl-2-oxobutanoic acid => 2-Dehydropantoate. 5,10-Methylenetetrahydrofolate + 3-Methyl-2-oxobutanoic acid + H2O <=> Tetrahydrofolate + 2-Dehydropantoate (R01226, EC 2.1.2.11). Catalysed by 3-methyl-2-oxobutanoate hydroxymethyltransferase: Fraau_2545.
3. 2-Dehydropantoate => (R)-Pantoate. (R)-Pantoate + NADP+ <=> 2-Dehydropantoate + NADPH + H+ (R02472, EC 1.1.1.169). Catalysed by 2-dehydropantoate 2-reductase: Fraau_0824.
4. New starting compound: L-Aspartate => beta-Alanine. L-Aspartate <=> beta-Alanine + CO2 (R00489, EC 4.1.1.11). Catalysed by aspartate 1-decarboxylase: Fraau_2543.
5. (R)-Pantoate + beta-Alanine => Pantothenate. ATP + (R)-Pantoate + beta-Alanine <=> AMP + Diphosphate + Pantothenate (R02473, EC 6.3.2.1). Catalysed by pantoate--beta-alanine ligase: Fraau_2544.

## Coenzyme A biosynthesis, pantothenate => CoA (module M00120, complete in this genome)
1. Pantothenate => D-4'-Phosphopantothenate. ATP + Pantothenate <=> ADP + D-4'-Phosphopantothenate (R03018, EC 2.7.1.33). Catalysed by type III pantothenate kinase: Fraau_2431.
2. D-4'-Phosphopantothenate => (R)-4'-Phosphopantothenoyl-L-cysteine. CTP + D-4'-Phosphopantothenate + L-Cysteine <=> CMP + Diphosphate + (R)-4'-Phosphopantothenoyl-L-cysteine (R04231, EC 6.3.2.5). Catalysed by phosphopantothenoylcysteine decarboxylase / phosphopantothenate---cysteine ligase: Fraau_3264.
3. (R)-4'-Phosphopantothenoyl-L-cysteine => Pantetheine 4'-phosphate. (R)-4'-Phosphopantothenoyl-L-cysteine <=> Pantetheine 4'-phosphate + CO2 (R03269, EC 4.1.1.36). Catalysed by phosphopantothenoylcysteine decarboxylase / phosphopantothenate---cysteine ligase: Fraau_3264.
4. Pantetheine 4'-phosphate => Dephospho-CoA. ATP + Pantetheine 4'-phosphate <=> Diphosphate + Dephospho-CoA (R03035, EC 2.7.7.3). Catalysed by pantetheine-phosphate adenylyltransferase: Fraau_0266.
5. Dephospho-CoA => CoA. ATP + Dephospho-CoA <=> ADP + CoA (R00130, EC 2.7.1.24). Catalysed by dephospho-CoA kinase: Fraau_1171.

## Biotin biosynthesis, pimeloyl-ACP/CoA => biotin (module M00123, complete in this genome)
1. Pimeloyl-[acyl-carrier protein] => 8-Amino-7-oxononanoate. Pimeloyl-[acyl-carrier protein] + L-Alanine <=> 8-Amino-7-oxononanoate + Acyl-carrier protein + CO2 (R10124, EC 2.3.1.47). Catalysed by 8-amino-7-oxononanoate synthase: Fraau_0175.
2. New starting compound: Pimeloyl-CoA => 8-Amino-7-oxononanoate. Pimeloyl-CoA + L-Alanine <=> 8-Amino-7-oxononanoate + CoA + CO2 (R03210, EC 2.3.1.47). Catalysed by 8-amino-7-oxononanoate synthase: Fraau_0175.
3. 8-Amino-7-oxononanoate => 7,8-Diaminononanoate. S-Adenosyl-L-methionine + 8-Amino-7-oxononanoate <=> S-Adenosyl-4-methylthio-2-oxobutanoate + 7,8-Diaminononanoate (R03231, EC 2.6.1.62). Catalysed by adenosylmethionine---8-amino-7-oxononanoate aminotransferase: Fraau_2321.
4. 7,8-Diaminononanoate => Dethiobiotin. ATP + 7,8-Diaminononanoate + CO2 <=> ADP + Orthophosphate + Dethiobiotin (R03182, EC 6.3.3.3). Catalysed by dethiobiotin synthetase: Fraau_0760.
5. Dethiobiotin => Biotin. Dethiobiotin + Sulfur donor + 2 S-Adenosyl-L-methionine + 2 e- + 2 H+ <=> Biotin + 2 L-Methionine + 2 5'-Deoxyadenosine (R01078, EC 2.8.1.6). Catalysed by biotin synthase: Fraau_0176.

## Adenine ribonucleotide biosynthesis, IMP => ADP,ATP (module M00049, complete in this genome)
1. IMP => N6-(1,2-Dicarboxyethyl)-AMP. GTP + IMP + L-Aspartate <=> GDP + Orthophosphate + N6-(1,2-Dicarboxyethyl)-AMP (R01135, EC 6.3.4.4). Catalysed by adenylosuccinate synthase: Fraau_2488.
2. N6-(1,2-Dicarboxyethyl)-AMP => AMP. N6-(1,2-Dicarboxyethyl)-AMP <=> Fumarate + AMP (R01083, EC 4.3.2.2). Catalysed by adenylosuccinate lyase: Fraau_1680.
3. AMP => ADP. ATP + AMP <=> 2 ADP (R00127, EC 2.7.4.3). Catalysed by adenylate kinase: Fraau_0507.
4. ADP => ATP. ATP + NDP <=> ADP + Nucleoside triphosphate (R00331, EC 2.7.4.6). Catalysed by nucleoside-diphosphate kinase: Fraau_2018.

## Glutathione biosynthesis, glutamate => glutathione (module M00118, complete in this genome)
1. L-Glutamate => gamma-L-Glutamyl-L-cysteine. ATP + L-Glutamate + L-Cysteine <=> ADP + Orthophosphate + gamma-L-Glutamyl-L-cysteine (R00894, EC 6.3.2.2). Catalysed by glutamate---cysteine ligase: Fraau_0768.
2. gamma-L-Glutamyl-L-cysteine => Glutathione. ATP + gamma-L-Glutamyl-L-cysteine + Glycine <=> ADP + Orthophosphate + Glutathione (R00497, EC 6.3.2.3). Catalysed by glutathione synthase: Fraau_2323.

## Lipoic acid biosynthesis, plants and bacteria, octanoyl-ACP => dihydrolipoyl-E2/H (module M00881, complete in this genome)
1. Octanoyl-[acp] => [Lipoyl-carrier protein E2]-N6-octanoyl-L-lysine. Reaction R12427. No gene is listed for this step.
2. [Lipoyl-carrier protein E2]-N6-octanoyl-L-lysine => Enzyme N6-(dihydrolipoyl)lysine. [Lipoyl-carrier protein E2]-N6-octanoyl-L-lysine + [Fe-S] cluster scaffold protein carrying a [4Fe-4S]2+ cluster + 2 S-Adenosyl-L-methionine + 2 Reduced [2Fe-2S] ferredoxin + 8 H+ <=> Enzyme N6-(dihydrolipoyl)lysine + [Fe-S] cluster scaffold protein + 2 Hydrogen sulfide + 4 Fe2+ + 2 L-Methionine + 2 5'-Deoxyadenosine + 2 Oxidized [2Fe-2S] ferredoxin (R12423, EC 2.8.1.8). Catalysed by lipoyl synthase: Fraau_0584.
3. From the substrate of step 1: Octanoyl-[acp] => [Glycine cleavage system H]-N6-octanoyl-L-lysine. Reaction R12428. No gene is listed for this step.
4. [Glycine cleavage system H]-N6-octanoyl-L-lysine => Dihydrolipoylprotein. [Glycine cleavage system H]-N6-octanoyl-L-lysine + [Fe-S] cluster scaffold protein carrying a [4Fe-4S]2+ cluster + 2 S-Adenosyl-L-methionine + 2 Reduced [2Fe-2S] ferredoxin + 8 H+ <=> Dihydrolipoylprotein + [Fe-S] cluster scaffold protein + 2 Hydrogen sulfide + 4 Fe2+ + 2 L-Methionine + 2 5'-Deoxyadenosine + 2 Oxidized [2Fe-2S] ferredoxin (R12424, EC 2.8.1.8). Catalysed by lipoyl synthase: Fraau_0584.

## Cobalamin biosynthesis, anaerobic, uroporphyrinogen III => sirohydrochlorin => cobyrinate a,c-diamide (module M00924, partly present)
1. Uroporphyrinogen III => Precorrin 2. Reaction R03194 (Fraau_2925, Fraau_2955), as in step 6 of module M00846.
2. Precorrin 2 => Sirohydrochlorin. Reaction R03947 (Fraau_2925), as in step 7 of module M00846.
3. Sirohydrochlorin => Cobalt-sirohydrochlorin. Reaction R05807. No gene is listed for this step.
4. Cobalt-sirohydrochlorin => Cobalt-factor III. Cobalt-sirohydrochlorin + S-Adenosyl-L-methionine <=> Cobalt-factor III + S-Adenosyl-L-homocysteine (R05808, EC 2.1.1.151). Catalysed by precorrin-2/cobalt-factor-2 C20-methyltransferase: Fraau_1283.
5. Cobalt-factor III => Cobalt-precorrin 4. S-Adenosyl-L-methionine + Cobalt-factor III + Reduced acceptor <=> S-Adenosyl-L-homocysteine + Cobalt-precorrin 4 + Acceptor (R11580, EC 2.1.1.272). Catalysed by cobalt-precorrin 5A hydrolase / cobalt-factor III methyltransferase / precorrin-3B C17-methyltransferase: Fraau_1282.
6. Cobalt-precorrin 4 => Cobalt-precorrin 5A. Cobalt-precorrin 4 + S-Adenosyl-L-methionine <=> Cobalt-precorrin 5A + S-Adenosyl-L-homocysteine (R05810, EC 2.1.1.271). Catalysed by precorrin-4/cobalt-precorrin-4 C11-methyltransferase: Fraau_1289.
7. Cobalt-precorrin 5A => Cobalt-precorrin 5B. Cobalt-precorrin 5A + H2O <=> Cobalt-precorrin 5B + Acetaldehyde (R07772, EC 3.7.1.12). Catalysed by cobalt-precorrin 5A hydrolase: Fraau_1300; cobalt-precorrin 5A hydrolase / cobalt-factor III methyltransferase / precorrin-3B C17-methyltransferase: Fraau_1282.
8. Cobalt-precorrin 5B => Cobalt-precorrin 6. Cobalt-precorrin 5B + S-Adenosyl-L-methionine <=> Cobalt-precorrin 6 + S-Adenosyl-L-homocysteine (R07773, EC 2.1.1.195). Catalysed by cobalt-precorrin-5B (C1)-methyltransferase: Fraau_1287.
9. Cobalt-precorrin 6 => Cobalt-dihydro-precorrin 6. Cobalt-precorrin 6 + NADH + H+ <=> Cobalt-dihydro-precorrin 6 + NAD+ (R05812, EC 1.3.1.106). Catalysed by precorrin-6A/cobalt-precorrin-6A reductase: Fraau_1288.
10. Cobalt-dihydro-precorrin 6 => Cobalt-precorrin 7. Cobalt-dihydro-precorrin 6 + S-Adenosyl-L-methionine <=> Cobalt-precorrin 7 + S-Adenosyl-L-homocysteine + CO2 (R07774, EC 2.1.1.196). Catalysed by precorrin-6B C5,15-methyltransferase / cobalt-precorrin-6B C5,C15-methyltransferase: Fraau_1286.
11. Cobalt-precorrin 7 => Cobalt-precorrin 8. Cobalt-precorrin 7 + S-Adenosyl-L-methionine <=> Cobalt-precorrin 8 + S-Adenosyl-L-homocysteine (R07775, EC 2.1.1.289). Catalysed by precorrin-6B C5,15-methyltransferase / cobalt-precorrin-6B C5,C15-methyltransferase: Fraau_1286.
12. Cobalt-precorrin 8 <=> Cobyrinate (R05814, EC 5.4.99.60). Catalysed by precorrin-8X/cobalt-precorrin-8 methylmutase: Fraau_1284.
13. Cobyrinate => Cob(II)yrinate a,c diamide. Cobyrinate + 2 L-Glutamine + 2 ATP + 2 H2O <=> Cob(II)yrinate a,c diamide + 2 L-Glutamate + 2 ADP + 2 Orthophosphate (R05815, EC 6.3.5.11). Catalysed by cobyrinic acid a,c-diamide synthase: Fraau_1298.

## Cobalamin biosynthesis, aerobic, uroporphyrinogen III => precorrin 2 => cobyrinate a,c-diamide (module M00925, partly present)
1. Uroporphyrinogen III => Precorrin 2. Reaction R03194 (Fraau_2925, Fraau_2955), as in step 6 of module M00846.
2. Precorrin 2 => Precorrin 3A. S-Adenosyl-L-methionine + Precorrin 2 <=> S-Adenosyl-L-homocysteine + Precorrin 3A + H+ (R03948, EC 2.1.1.130). Catalysed by precorrin-2/cobalt-factor-2 C20-methyltransferase: Fraau_1283.
3. Precorrin 3A => Precorrin 3B. Precorrin 3A + Oxygen + NADH + H+ <=> Precorrin 3B + NAD+ + H2O (R05217, EC 1.14.13.83). Catalysed by precorrin-3B synthase: Fraau_1285.
4. Precorrin 3B => Precorrin 4. S-Adenosyl-L-methionine + Precorrin 3B <=> S-Adenosyl-L-homocysteine + Precorrin 4 (R05180, EC 2.1.1.131). Catalysed by cobalt-precorrin 5A hydrolase / cobalt-factor III methyltransferase / precorrin-3B C17-methyltransferase: Fraau_1282.
5. Precorrin 4 => Precorrin 5. S-Adenosyl-L-methionine + Precorrin 4 <=> S-Adenosyl-L-homocysteine + Precorrin 5 (R05181, EC 2.1.1.133). Catalysed by precorrin-4/cobalt-precorrin-4 C11-methyltransferase: Fraau_1289.
6. Precorrin 5 => Precorrin 6X. Precorrin 6X + Acetate + S-Adenosyl-L-homocysteine <=> Precorrin 5 + S-Adenosyl-L-methionine + H2O (R05219, EC 2.1.1.152). Catalysed by precorrin-6A synthase: Fraau_1604.
7. Precorrin 6X => Precorrin 6Y. Precorrin 6Y + NADP+ <=> Precorrin 6X + NADPH + H+ (R05150, EC 1.3.1.54). Catalysed by precorrin-6A/cobalt-precorrin-6A reductase: Fraau_1288.
8. Precorrin 6Y => Precorrin 8X. 2 S-Adenosyl-L-methionine + Precorrin 6Y <=> 2 S-Adenosyl-L-homocysteine + Precorrin 8X + CO2 (R05149, EC 2.1.1.132). Catalysed by precorrin-6B C5,15-methyltransferase / cobalt-precorrin-6B C5,C15-methyltransferase: Fraau_1286.
9. Precorrin 8X <=> Hydrogenobyrinate (R05177, EC 5.4.99.61). Catalysed by precorrin-8X/cobalt-precorrin-8 methylmutase: Fraau_1284.
10. Hydrogenobyrinate => Hydrogenobyrinate a,c diamide. Hydrogenobyrinate + 2 L-Glutamine + 2 ATP + 2 H2O <=> Hydrogenobyrinate a,c diamide + 2 Orthophosphate + 2 L-Glutamate + 2 ADP (R05224, EC 6.3.5.9). Catalysed by cobyrinic acid a,c-diamide synthase: Fraau_1298.
11. Hydrogenobyrinate a,c diamide => Cob(II)yrinate a,c diamide. Hydrogenobyrinate a,c diamide + Cobalt ion + ATP + H2O <=> Cob(II)yrinate a,c diamide + Orthophosphate + ADP + H+ (R05227, EC 6.6.1.2). Catalysed by cobaltochelatase CobN: Fraau_1279.

## Riboflavin biosynthesis, plants and bacteria, GTP => riboflavin/FMN/FAD (module M00125, partly present)
1. GTP => 2,5-Diamino-6-(5-phospho-D-ribosylamino)pyrimidin-4(3H)-one. GTP + 4 H2O <=> Formate + 2,5-Diamino-6-(5-phospho-D-ribosylamino)pyrimidin-4(3H)-one + 2 Orthophosphate (R00425, EC 3.5.4.25). Catalysed by 3,4-dihydroxy 2-butanone 4-phosphate synthase / GTP cyclohydrolase II: Fraau_0452.
2. 2,5-Diamino-6-(5-phospho-D-ribosylamino)pyrimidin-4(3H)-one => 5-Amino-6-(5'-phosphoribosylamino)uracil. 2,5-Diamino-6-(5-phospho-D-ribosylamino)pyrimidin-4(3H)-one + H2O <=> 5-Amino-6-(5'-phosphoribosylamino)uracil + Ammonia (R03459, EC 3.5.4.26). Catalysed by diaminohydroxyphosphoribosylaminopyrimidine deaminase / 5-amino-6-(5-phosphoribosylamino)uracil reductase: Fraau_0448.
3. 5-Amino-6-(5'-phosphoribosylamino)uracil => 5-Amino-6-(5'-phospho-D-ribitylamino)uracil. 5-Amino-6-(5'-phospho-D-ribitylamino)uracil + NADP+ <=> 5-Amino-6-(5'-phosphoribosylamino)uracil + NADPH + H+ (R03458, EC 1.1.1.193). Catalysed by diaminohydroxyphosphoribosylaminopyrimidine deaminase / 5-amino-6-(5-phosphoribosylamino)uracil reductase: Fraau_0448.
4. 5-Amino-6-(5'-phospho-D-ribitylamino)uracil => 5-Amino-6-(1-D-ribitylamino)uracil. Reaction R07280. No gene is listed for this step.
